Gut microbiome atlas model msp_0190: Fatty acid elongation
Organism: Bacteroides sp. CAG:530 (metagenomic species pangenome msp_0190)
8 reactions.
The model file names no subsystems; reactions are grouped by the subsystem or pathway that their identifiers have in BiGG, VMH, KEGG or MetaCyc, so a group may be only a fragment of its pathway.

reaction | equation | compartment | EC | gene rule | PMID
Acetyl-CoA:acetyl-CoA C-acetyltransferase | CoA + 3-Oxohexanoyl-CoA → Acetyl-CoA + Butyryl-CoA | cytosol | 2.3.1.9, 2.3.1.16 | - | -
(S)-3-Hydroxydodecanoyl-CoA hydro-lyase | (S)-3-Hydroxydodecanoyl-CoA ⇌ H2O + (2E)-Dodecenoyl-CoA | cytosol | 4.2.1.17, 4.2.1.74 | - | -
(S)-3-Hydroxyhexadecanoyl-CoA hydro-lyase | (S)-3-Hydroxyhexadecanoyl-CoA ⇌ H2O + (2E)-Hexadecenoyl-CoA | cytosol | 4.2.1.17, 4.2.1.74 | - | -
(S)-3-Hydroxytetradecanoyl-CoA hydro-lyase | (S)-3-Hydroxytetradecanoyl-CoA ⇌ H2O + (2E)-Tetradecenoyl-CoA | cytosol | 4.2.1.17, 4.2.1.74 | - | -
(S)-Hydroxydecanoyl-CoA hydro-lyase | (S)-Hydroxydecanoyl-CoA ⇌ H2O + (2E)-Decenoyl-CoA | cytosol | 4.2.1.17, 4.2.1.74 | - | -
(S)-Hydroxyoctanoyl-CoA hydro-lyase | (S)-Hydroxyoctanoyl-CoA ⇌ H2O + (2E)-Octenoyl-CoA | cytosol | 4.2.1.17, 4.2.1.74 | - | -
(S)-Hydroxyhexanoyl-CoA hydro-lyase | (S)-Hydroxyhexanoyl-CoA ⇌ H2O + (2E)-Hexenoyl-CoA | cytosol | 4.2.1.17, 4.2.1.74 | - | -
(3S)-3-Hydroxyacyl-CoA hydro-lyase | (S)-3-Hydroxyacyl-CoA ⇌ H2O + trans-2-Enoyl-CoA | cytosol | 4.2.1.17, 4.2.1.74 | - | -